Cardiolipin Biosynthesis CL(16:0/18:1(9Z)/22:0/22:1(13Z)) (SMP0098512, PW099535)

Organism: Drosophila melanogaster
Category: Metabolite Pathway / Metabolic

Summary
Cardiolipin (CL) is an important component of the inner mitochondrial membrane where it constitutes about 20% of the total lipid composition. It is essential for the optimal function of numerous enzymes that are involved in mitochondrial energy metabolism (Wikipedia). Cardiolipin biosynthesis occurs mainly in the mitochondria, but there also exists an alternative synthesis route for CDP-diacylglycerol that takes place in the endoplasmic reticulum. This second route may supplement this pathway. All membrane-localized enzymes are coloured dark green in the image. First, dihydroxyacetone phosphate (or glycerone phosphate) from glycolysis is used by the cytosolic enzyme glycerol-3-phosphate dehydrogenase [NAD(+)] to synthesize sn-glycerol 3-phosphate. Second, the mitochondrial outer membrane enzyme glycerol-3-phosphate acyltransferase esterifies an acyl-group to the sn-1 position of sn-glycerol 3-phosphate to form 1-acyl-sn-glycerol 3-phosphate (lysophosphatidic acid or LPA). Third, the enzyme 1-acyl-sn-glycerol-3-phosphate acyltransferase converts LPA into phosphatidic acid (PA or 1,2-diacyl-sn-glycerol 3-phosphate) by esterifying an acyl-group to the sn-2 position of the glycerol backbone. PA is then transferred to the inner mitochondrial membrane to continue cardiolipin synthesis. Fourth, magnesium-dependent phosphatidate cytidylyltransferase catalyzes the conversion of PA into CDP-diacylglycerol. Fifth, CDP-diacylglycerol--glycerol-3-phosphate 3-phosphatidyltransferase synthesizes phosphatidylglycerophosphate (PGP). Sixth, phosphatidylglycerophosphatase and protein-tyrosine phosphatase dephosphorylates PGP to form phosphatidylglycerol (PG). Last, cardiolipin synthase catalyzes the synthesis of cardiolipin by transferring a phosphatidyl group from a second CDP-diacylglycerol to PG. It requires a divalent metal cation cofactor.

Proteins
Phosphatidate cytidylyltransferase (CdsA-RA, B6IDT4); BcDNA.GH07066 (mino, Q9Y137); 1-acyl-sn-glycerol-3-phosphate acyltransferase (Agpat1, Q9VYJ4); Glycerol-3-phosphate dehydrogenase [NAD(+)], cytoplasmic (Gpdh, Q9VML0); CDP-diacylglycerol--glycerol-3-phosphate 3-phosphatidyltransferase (PL D, Q9VE36); Phosphatidylglycerophosphatase and protein-tyrosine phosphatase 1 (PTPMT1, Q9VCI6); Probable cardiolipin synthase (CMP-forming) (CLS, Q9VBN4)

Metabolites
CDP-DG(16:0/18:1(9Z)); CDP-DG(22:0/22:1(13Z)); CL(16:0/18:1(9Z)/22:0/22:1(13Z)); Coenzyme A; Cytidine monophosphate; Cytidine triphosphate; Dihydroxyacetone phosphate; Glycerol 3-phosphate; Hydrogen Ion; LPA(16:0/0:0); NAD; NADH; Oleoyl-CoA; PA(16:0/18:1(9Z)); PG(16:0/18:1(9Z)); PGP(16:0/18:1(9Z)); Palmityl-CoA; Phosphate; Pyrophosphate; Water

Reactions and transport
1. NADH + Dihydroxyacetone phosphate + Hydrogen Ion => NAD + Glycerol 3-phosphate; enzyme: Glycerol-3-phosphate dehydrogenase [NAD(+)], cytoplasmic (Gpdh)
2. Palmityl-CoA + Glycerol 3-phosphate => Coenzyme A + LPA(16:0/0:0); enzyme: BcDNA.GH07066 (mino)
3. Oleoyl-CoA + LPA(16:0/0:0) => Coenzyme A + PA(16:0/18:1(9Z)); enzyme: 1-acyl-sn-glycerol-3-phosphate acyltransferase (Agpat1)
4. Transport: PA(16:0/18:1(9Z)) [Mitochondrial Outer Membrane] => PA(16:0/18:1(9Z)) [Mitochondrial Inner Membrane]
5. PA(16:0/18:1(9Z)) + Cytidine triphosphate => CDP-DG(16:0/18:1(9Z)) + Pyrophosphate; enzyme: Phosphatidate cytidylyltransferase (CdsA-RA); EC 2.7.7.41
6. CDP-DG(16:0/18:1(9Z)) + Glycerol 3-phosphate => Cytidine monophosphate + PGP(16:0/18:1(9Z)); enzyme: CDP-diacylglycerol--glycerol-3-phosphate 3-phosphatidyltransferase (PL D); EC 2.7.8.5
7. Water + PGP(16:0/18:1(9Z)) => PG(16:0/18:1(9Z)) + Phosphate; enzyme: Phosphatidylglycerophosphatase and protein-tyrosine phosphatase 1 (PTPMT1)
8. PG(16:0/18:1(9Z)) + CDP-DG(22:0/22:1(13Z)) => Cytidine monophosphate + CL(16:0/18:1(9Z)/22:0/22:1(13Z)); enzyme: Probable cardiolipin synthase (CMP-forming) (CLS)

Linked pathways
Glycolysis via Dihydroxyacetone phosphate

References
PMID 21676256, PMID 22409430, PMID 21985965, PMID 10731132, PMID 12537568, PMID 12537572